A KEGG organism pathway
Organism: Xanthomonas citri pv. citri UI7 (Prokaryotes > Bacteria > other Gammaproteobacteria > Xanthomonas)
Derived from the reference map by orthology, which does not show that the pathway is active here.

[Reaction sequence 1 (genes listed for only part of it)]
1) UDP-N-acetyl-alpha-D-glucosamine => UDP-3-O-(3-hydroxytetradecanoyl)-N-acetylglucosamine. (3R)-3-Hydroxytetradecanoyl-[acyl-carrier protein] + UDP-N-acetyl-alpha-D-glucosamine <=> Acyl-carrier protein + UDP-3-O-(3-hydroxytetradecanoyl)-N-acetylglucosamine (R04567, EC 2.3.1.129). Catalysed by UDP-N-acetylglucosamine acyltransferase: J159_01551.
2) UDP-3-O-(3-hydroxytetradecanoyl)-N-acetylglucosamine => UDP-3-O-(3-hydroxytetradecanoyl)-D-glucosamine. UDP-3-O-(3-hydroxytetradecanoyl)-N-acetylglucosamine + H2O <=> UDP-3-O-(3-hydroxytetradecanoyl)-D-glucosamine + Acetate (R04587, EC 3.5.1.108). Catalysed by UDP-3-O-[3-hydroxymyristoyl] N-acetylglucosamine deacetylase: J159_00907.
3) UDP-3-O-(3-hydroxytetradecanoyl)-D-glucosamine => UDP-2,3-bis(3-hydroxytetradecanoyl)glucosamine. UDP-3-O-(3-hydroxytetradecanoyl)-D-glucosamine + (3R)-3-Hydroxytetradecanoyl-[acyl-carrier protein] <=> UDP-2,3-bis(3-hydroxytetradecanoyl)glucosamine + Acyl-carrier protein (R04550, EC 2.3.1.191). Catalysed by UDP-3-O-[3-hydroxymyristoyl] glucosamine N-acyltransferase: J159_01553.
4) UDP-2,3-bis(3-hydroxytetradecanoyl)glucosamine => Lipid X. UDP-2,3-bis(3-hydroxytetradecanoyl)glucosamine + H2O <=> UMP + Lipid X (R04549, EC 3.6.1.54). Catalysed by UDP-2,3-diacylglucosamine hydrolase: J159_01159.
5) UDP-2,3-bis(3-hydroxytetradecanoyl)glucosamine + Lipid X => Lipid A disaccharide. UDP-2,3-bis(3-hydroxytetradecanoyl)glucosamine + Lipid X <=> UDP + Lipid A disaccharide (R04606, EC 2.4.1.182). Catalysed by lipid-A-disaccharide synthase: J159_01550.
6) Lipid A disaccharide => 2,3,2'3'-Tetrakis(3-hydroxytetradecanoyl)-D-glucosaminyl-1,6-beta-D-glucosamine 1,4'-bisphosphate. ATP + Lipid A disaccharide <=> ADP + 2,3,2'3'-Tetrakis(3-hydroxytetradecanoyl)-D-glucosaminyl-1,6-beta-D-glucosamine 1,4'-bisphosphate (R04657, EC 2.7.1.130). Catalysed by tetraacyldisaccharide 4'-kinase: J159_02236.
7) 2,3,2'3'-Tetrakis(3-hydroxytetradecanoyl)-D-glucosaminyl-1,6-beta-D-glucosamine 1,4'-bisphosphate => 3-Deoxy-D-manno-octulosonyl-lipid IV(A). 2,3,2'3'-Tetrakis(3-hydroxytetradecanoyl)-D-glucosaminyl-1,6-beta-D-glucosamine 1,4'-bisphosphate + CMP-3-deoxy-D-manno-octulosonate <=> 3-Deoxy-D-manno-octulosonyl-lipid IV(A) + CMP (R04658, EC 2.4.99.12). Catalysed by 3-deoxy-D-manno-octulosonic-acid transferase: J159_03624.
8) 3-Deoxy-D-manno-octulosonyl-lipid IV(A) => KDO2-lipid IVA. 3-Deoxy-D-manno-octulosonyl-lipid IV(A) + CMP-3-deoxy-D-manno-octulosonate <=> KDO2-lipid IVA + CMP (R05074, EC 2.4.99.13). Catalysed by 3-deoxy-D-manno-octulosonic-acid transferase: J159_03624.
9) KDO2-lipid IVA => Lauroyl-KDO2-lipid IV(A). Dodecanoyl-[acyl-carrier protein] + KDO2-lipid IVA <=> Lauroyl-KDO2-lipid IV(A) + Acyl-carrier protein (R05146, EC 2.3.1.241). Catalysed by Kdo2-lipid IVA lauroyltransferase/acyltransferase: J159_03625, J159_03940.
10) Lauroyl-KDO2-lipid IV(A) => KDO2-lipid A. Reaction R05075. No gene is listed for this step.

[Further reactions]
* 1-Dephospho-KDO2-lipid A => 1-PEtN-KDO2-lipid A. Phosphatidylethanolamine + 1-Dephospho-KDO2-lipid A <=> Diacylglycerol + 1-PEtN-KDO2-lipid A (R12202, EC 2.7.8.43). Catalysed by lipid A ethanolaminephosphotransferase: J159_01356.
* 4'-Dephosphorylated 1-PEtN-KDO-lipid A => H. pylori KDO-lipid A. 4'-Dephosphorylated 1-PEtN-KDO-lipid A + H2O <=> H. pylori KDO-lipid A + (R)-3-(Tetradecanoyloxy)hexadecanoic acid (R12204, EC 3.1.1.-). Catalysed by lipid A 3-O-deacylase: J159_00783.
* 3-Deoxy-D-manno-octulosonyl-lipid IV(A) => 4-O-Phospho-alpha-Kdo-(2->6)-lipid IVA. 3-Deoxy-D-manno-octulosonyl-lipid IV(A) + ATP <=> 4-O-Phospho-alpha-Kdo-(2->6)-lipid IVA + ADP (R09767, EC 2.7.1.166). Catalysed by 3-deoxy-D-manno-octulosonic acid kinase: J159_01226.
* KDO2-lipid A => KDO2-lipid A 1-(2-aminoethyl diphosphate). Phosphatidylethanolamine + KDO2-lipid A <=> Diacylglycerol + KDO2-lipid A 1-(2-aminoethyl diphosphate) (R11555, EC 2.7.8.43). Catalysed by lipid A ethanolaminephosphotransferase: J159_01356.
* KDO2-lipid A 1-(2-aminoethyl diphosphate) => KDO2-lipid A 1,4'-bis(2-aminoethyl diphosphate). Phosphatidylethanolamine + KDO2-lipid A 1-(2-aminoethyl diphosphate) <=> Diacylglycerol + KDO2-lipid A 1,4'-bis(2-aminoethyl diphosphate) (R11557, EC 2.7.8.43). Catalysed by lipid A ethanolaminephosphotransferase: J159_01356.
* KDO2-lipid A => 3'-O-Deacylated KDO2-lipid A. KDO2-lipid A + H2O <=> 3'-O-Deacylated KDO2-lipid A + (R)-3-(Tetradecanoyloxy)tetradecanoic acid (R12196, EC 3.1.1.-). Catalysed by lipid A 3-O-deacylase: J159_00783.
* KDO2-lipid A => (S)-2-Hydroxymyristate-modified lipid A. KDO2-lipid A + 2-Oxoglutarate + Oxygen <=> (S)-2-Hydroxymyristate-modified lipid A + Succinate + CO2 (R12210, EC 1.14.11.-). Catalysed by beta-hydroxylase: J159_00501.
* D-Arabinose 5-phosphate => 3-Deoxy-D-manno-octulosonate 8-phosphate. 3-Deoxy-D-manno-octulosonate 8-phosphate + Orthophosphate <=> Phosphoenolpyruvate + D-Arabinose 5-phosphate + H2O (R03254, EC 2.5.1.55). Catalysed by 2-dehydro-3-deoxyphosphooctonate aldolase (KDO 8-P synthase): J159_01859.
* 3-Deoxy-D-manno-octulosonate 8-phosphate => 3-Deoxy-D-manno-octulosonate. 3-Deoxy-D-manno-octulosonate 8-phosphate + H2O <=> 3-Deoxy-D-manno-octulosonate + Orthophosphate (R03350, EC 3.1.3.45). Catalysed by 3-deoxy-D-manno-octulosonate 8-phosphate phosphatase (KDO 8-P phosphatase): J159_03128.
* 3-Deoxy-D-manno-octulosonate => CMP-3-deoxy-D-manno-octulosonate. CTP + 3-Deoxy-D-manno-octulosonate <=> Diphosphate + CMP-3-deoxy-D-manno-octulosonate (R03351, EC 2.7.7.38). Catalysed by 3-deoxy-manno-octulosonate cytidylyltransferase (CMP-KDO synthetase): J159_02237.
* Octadecanoyl-[acyl-carrier protein] + H. pylori KDO2-lipid IVA <=> Stearoyl-KDO2-lipid IVA + Acyl-carrier protein (R12193, EC 2.3.1.-). Catalysed by Kdo2-lipid IVA lauroyltransferase/acyltransferase: J159_03625, J159_03940.
* D-Arabinose 5-phosphate <=> D-Ribulose 5-phosphate (R01530, EC 5.3.1.13). Catalysed by arabinose-5-phosphate isomerase: J159_03127.
* 3-Deoxy-D-manno-octulosonyl-lipid IV(A) + CMP-3-deoxy-D-manno-octulosonate <=> Di[3-deoxy-D-manno-octulosonyl]-lipid IV(A) + CMP (R06285, EC 2.4.99.13). Catalysed by 3-deoxy-D-manno-octulosonic-acid transferase: J159_03624.

[Other genes on the map]
* J159_03947: Lipid A core - O-antigen ligase [K02847; EC 2.4.99.26]

The pathway described above: Lipopolysaccharide biosynthesis - Xanthomonas citri pv. citri UI7
KEGG pathway xcu00540
Class: Metabolism > Glycan biosynthesis and metabolism
